# Cardiolipin Biosynthesis CL(20:2(11Z,14Z)/18:4(6Z,9Z,12Z,15Z)/22:5(4Z,7Z,10Z,13Z,16Z)/22:5(4Z,7Z,10Z,13Z,16Z)) (SMP0244047)

Organism: Homo sapiens
Category: Metabolite Pathway / Metabolic

## Summary
Cardiolipin (CL) is an important component of the inner mitochondrial membrane where it constitutes about 20% of the total lipid composition. It is essential for the optimal function of numerous enzymes that are involved in mitochondrial energy metabolism (Wikipedia). Cardiolipin biosynthesis occurs mainly in the mitochondria, but there also exists an alternative synthesis route for CDP-diacylglycerol that takes place in the endoplasmic reticulum. This second route may supplement this pathway. All membrane-localized enzymes are coloured dark green in the image. First, dihydroxyacetone phosphate (or glycerone phosphate) from glycolysis is used by the cytosolic enzyme glycerol-3-phosphate dehydrogenase [NAD(+)] to synthesize sn-glycerol 3-phosphate. Second, the mitochondrial outer membrane enzyme glycerol-3-phosphate acyltransferase esterifies an acyl-group to the sn-1 position of sn-glycerol 3-phosphate to form 1-acyl-sn-glycerol 3-phosphate (lysophosphatidic acid or LPA). Third, the enzyme 1-acyl-sn-glycerol-3-phosphate acyltransferase converts LPA into phosphatidic acid (PA or 1,2-diacyl-sn-glycerol 3-phosphate) by esterifying an acyl-group to the sn-2 position of the glycerol backbone. PA is then transferred to the inner mitochondrial membrane to continue cardiolipin synthesis. Fourth, magnesium-dependent phosphatidate cytidylyltransferase catalyzes the conversion of PA into CDP-diacylglycerol. Fifth, CDP-diacylglycerol--glycerol-3-phosphate 3-phosphatidyltransferase synthesizes phosphatidylglycerophosphate (PGP). Sixth, phosphatidylglycerophosphatase and protein-tyrosine phosphatase dephosphorylates PGP to form phosphatidylglycerol (PG). Last, cardiolipin synthase catalyzes the synthesis of cardiolipin by transferring a phosphatidyl group from a second CDP-diacylglycerol to PG. It requires a divalent metal cation cofactor.

## Reactions among these elements
1. Dihydroxyacetone phosphate + NADH => Glycerol 3-phosphate + NAD; enzyme: Glycerol-3-phosphate dehydrogenase [NAD(+)], cytoplasmic (GPD1)
2. Eicosadienoyl-CoA + Glycerol 3-phosphate => Coenzyme A + LysoPA(20:2(11Z,14Z)/0:0); enzyme: Glycerol-3-phosphate acyltransferase (GPAM)

## Proteins
Glycerol-3-phosphate dehydrogenase [NAD(+)], cytoplasmic (GPD1, P21695); 1-Acyl-sn-glycerol-3-phosphate acyltransferase epsilon (AGPAT5, Q9NUQ2); Phosphatidate cytidylyltransferase 2 (CDS2, O95674); CDP-diacylglycerol--glycerol-3-phosphate 3-phosphatidyltransferase, mitochondrial (PGS1, Q32NB8); Phosphatidylglycerophosphatase and protein-tyrosine phosphatase 1 (PTPMT1, Q8WUK0); Cardiolipin synthase (CRLS1, Q9UJA2); Glycerol-3-phosphate acyltransferase

## Genes in the diagram
GPAM

## Metabolites
CDP-DG(22:5(4Z,7Z,10Z,13Z,16Z)/22:5(4Z,7Z,10Z,13Z,16Z)); Coenzyme A; Cytidine monophosphate; Cytidine triphosphate; Dihydroxyacetone phosphate; Eicosadienoyl-CoA; Glycerol 3-phosphate; Hydrogen Ion; LysoPA(20:2(11Z,14Z)/0:0); NAD; NADH; PA(20:2(11Z,14Z)/18:4(6Z,9Z,12Z,15Z)); PG(16:0/16:0); Phosphate; Pyrophosphate; Stearidonoyl-CoA; Water

## References
PMID 16678169, PMID 21173190, PMID 22409430, PMID 16460752, PMID 24549054, PMID 7772607, PMID 14702039, PMID 17974005